A KEGG organism pathway
Organism: Listeria monocytogenes CFSAN006122 (Prokaryotes > Bacteria > Bacilli > Listeria)
Derived from the reference map by orthology, which does not show that the pathway is active here.

Reactions:
- L-Selenocysteine => L-Alanine + Hydrogen selenide. L-Selenocysteine + Reduced acceptor <=> Hydrogen selenide + L-Alanine + Acceptor (R03599, EC 4.4.1.16). Catalysed by cysteine desulfurase / selenocysteine lyase: sufS (Y193_03660).
- L-Selenocysteine => L-Selenocystathionine. O-Phosphorylhomoserine + L-Selenocysteine <=> L-Selenocystathionine + Orthophosphate (R04944, EC 2.5.1.48). Catalysed by cystathionine gamma-synthase: Y193_07285.
- L-Selenocystathionine => Selenohomocysteine. L-Selenocystathionine + H2O <=> Selenohomocysteine + Ammonia + Pyruvate (R04941, EC 4.4.1.13). Catalysed by cysteine-S-conjugate beta-lyase: metC (Y193_07290); cysteine-S-conjugate beta-lyase: Y193_03865.
- Selenohomocysteine => L-Selenomethionine. Selenohomocysteine + 5-Methyltetrahydropteroyltri-L-glutamate <=> L-Selenomethionine + Tetrahydropteroyltri-L-glutamate (R09365, EC 2.1.1.13, 2.1.1.14). Catalysed by 5-methyltetrahydropteroyltriglutamate--homocysteine methyltransferase: metE (Y193_07280); methionine synthase / methylenetetrahydrofolate reductase (NADH): Y193_07295.
- L-Selenomethionine => Selenomethionyl-tRNA(Met). ATP + L-Selenomethionine + tRNA(Met) <=> AMP + Diphosphate + Selenomethionyl-tRNA(Met) (R04773, EC 6.1.1.10). Catalysed by methionyl-tRNA synthetase: metG (Y193_00335).
- L-Selenocysteine => L-Selenocystathionine. O-Succinyl-L-homoserine + L-Selenocysteine <=> L-Selenocystathionine + Succinate (R04946, EC 2.5.1.48). Catalysed by cystathionine gamma-synthase: Y193_07285.
- Selenite => Hydrogen selenide. Hydrogen selenide + 3 NADP+ + 3 H2O <=> Selenite + 3 NADPH + 5 H+ (R03596, EC 1.8.1.9). Catalysed by thioredoxin reductase (NADPH): trxB (Y193_03325).
- Methylselenic acid => Methaneselenol. 2 NADPH + 2 H+ + Methylselenic acid <=> 2 NADP+ + 2 H2O + Methaneselenol (R09372, EC 1.8.1.9). Catalysed by thioredoxin reductase (NADPH): trxB.

Name of this pathway: Selenocompound metabolism - Listeria monocytogenes CFSAN006122
KEGG pathway lmv00450
Class: Metabolism > Metabolism of other amino acids
